One subsystem of AGORA 1.03 Bacteroides caccae ATCC 43185, a genome-scale metabolic model of Bacteroides caccae ATCC 43185: 19 reactions and 22 genes.

1. aspartate kinase, irreversible
   L-aspartate(1-) + ATP => 4-Phospho-L-aspartate + ADP  (cytosol)
   Genes: 411901.7.peg.1531 or 411901.7.peg.160 or 411901.7.peg.2358 or 411901.7.peg.3462

2. aspartate-semialdehyde dehydrogenase, EC 1.2.1.11
   L-Aspartate 4-semialdehyde + NADP+ + phosphate <=> 4-Phospho-L-aspartate + H+ + NADPH  (cytosol)
   Genes: 411901.7.peg.3012

3. Choline sulfate sulfohydrolase, EC 3.1.6.6
   Choline sulfate + H2O => Choline + H+ + sulfate  (cytosol)
   Genes: 411901.7.peg.1434 or 411901.7.peg.2098

4. homoserine dehydrogenase (NADH)
   L-homoserine + NAD+ <=> L-Aspartate 4-semialdehyde + H+ + NADH  (cytosol)
   Genes: 411901.7.peg.1531

5. homoserine dehydrogenase (NADPH), EC 1.1.1.3
   L-homoserine + NADP+ <=> L-Aspartate 4-semialdehyde + H+ + NADPH  (cytosol)
   Genes: 411901.7.peg.1531

6. homoserine kinase, EC 2.7.1.39
   ATP + L-homoserine => ADP + H+ + O-phosphonato-L-homoserine(2-)  (cytosol)
   Genes: 411901.7.peg.1532 or 411901.7.peg.825

7. Threonine Synthase, EC 4.2.3.1
   H2O + O-phosphonato-L-homoserine(2-) => phosphate + L-threonine  (cytosol)
   Genes: 411901.7.peg.1533

8. Threonine aldolase
   L-threonine => acetaldehyde + Glycine  (cytosol)
   Genes: 411901.7.peg.2524

9. glycine-cleavage complex, EC 1.4.4.2
   Glycine + H+ + Lipoylprotein => S-Aminomethyldihydrolipoylprotein + CO2  (cytosol)
   Genes: 411901.7.peg.920

10. glycine cleavage complex, EC 2.1.2.10
   S-Aminomethyldihydrolipoylprotein + 5,6,7,8-Tetrahydrofolate => Dihydrolipolprotein + 5,10-Methylenetetrahydrofolate + Ammonium  (cytosol)
   Genes: 411901.7.peg.1910 and 411901.7.peg.303

11. glycine-cleavage complex, EC 1.8.1.4
   Dihydrolipolprotein + NAD+ => H+ + Lipoylprotein + NADH  (cytosol)
   Genes: 411901.7.peg.1295 or 411901.7.peg.303 or (411901.7.peg.303 and 411901.7.peg.920)

12. Glycine Hydroxymethyltransferase, Reversible, EC 2.1.2.1
   L-serine + 5,6,7,8-Tetrahydrofolate <=> Glycine + H2O + 5,10-Methylenetetrahydrofolate  (cytosol)
   Genes: 411901.7.peg.724

13. glycine C-acetyltransferase, EC 2.3.1.29, 2.3.1.37
   Acetyl-CoA + Glycine <=> L-2-amino-3-oxobutanoic acid + CoA  (cytosol)
   Genes: 411901.7.peg.2362

14. L-2-amino-3-oxobutanoate decarboxylation (spontaneous), EC 1.1.1.381
   L-2-amino-3-oxobutanoic acid + H+ => ammonioacetone + CO2  (cytosol)

15. L-threonine dehydrogenase, EC 1.1.1.103
   NAD+ + L-threonine => L-2-amino-3-oxobutanoic acid + H+ + NADH  (cytosol)
   Genes: 411901.7.peg.2363

16. L-Threonine Deaminase, EC 4.3.1.19
   L-threonine => 2-Oxobutanoate + Ammonium  (cytosol)

17. 3-Phospho-D-glycerateNAD+ 2-oxidoreductase
   3-Phospho-D-glycerate + NAD+ <=> 3-phosphonatooxypyruvate(3-) + H+ + NADH  (cytosol)
   Genes: 411901.7.peg.926 or 411901.7.peg.978

18. Phosphoserine Transaminase, EC 2.6.1.52
   3-phosphonatooxypyruvate(3-) + L-glutamate(1-) => 2-Oxoglutarate + O-Phospho-L-serine  (cytosol)
   Genes: 411901.7.peg.927

19. Phosphoserine Phosphatase (L-Serine), EC 3.1.3.3
   H2O + O-Phospho-L-serine => phosphate + L-serine  (cytosol)
   Genes: 411901.7.peg.579

Subsystem: Glycine, serine, alanine, and threonine metabolism